One subsystem of Generated by homology with MetaCyc database (JunGeng/Microbiota-D3), a genome-scale metabolic model of Collinsella aerofaciens ATCC 25986: 5 reactions and 7 genes.

reaction | equation | compartment | EC | gene rule | PMID
acetylglutamate kinase | N-acetyl-L-glutamate + ATP <=> ADP + N-acetylglutamyl-phosphate | system | 2.7.2.8 | argB [WP_006234947.1] | -
carbamoyl phosphate synthase;carbamoyl-phosphate synthetase;carbamoyl phosphate synthetase;glutamine-dependent carbamoyl-phosphate synthase;carbamoyl-phosphate synthase (glutamine-hydrolysing) | 2 ATP + L-glutamine + hydrogencarbonate + H2O => 2 ADP + carbamoyl phosphate + L-glutamate + 2 H+ + phosphate | system | 6.3.5.5 | carB [WP_006235820.1] or carA [WP_006235821.1] | -
L-ornithine carbamoyltransferase;ornithine carbamoyltransferase, catabolic | carbamoyl phosphate + L-ornithine <=> L-citrulline + H+ + phosphate | system | 2.1.3.3 | argF [WP_006234279.1] or GXM19_RS10350 [WP_006234575.1] | -
arginosuccinate synthetase;argininosuccinate synthase | ATP + L-aspartate + L-citrulline => AMP + L-arginino-succinate + diphosphate + H+ | system | 6.3.4.5 | GXM19_RS01515 [WP_006234157.1] | -
argininosuccinate lyase;argininosuccinase | L-arginino-succinate <=> L-arginine + fumarate | system | 4.3.2.1 | argH [WP_040358254.1] | -

Genes: GXM19_RS01515, argH, argB, carB, carA, argF, GXM19_RS10350

Subsystem: L-arginine biosynthesis II (acetyl cycle)